Path2Models BMID000000141078: Chloroalkane and chloroalkene degradation
Organism: Sanguibacter keddieii (strain ATCC 51767 / DSM 10542 / NCFB 3025 / ST-74)
7 reactions and 4 genes.
The model assigns no subsystems; reactions are grouped by the KEGG pathway of their KEGG reaction, so a group may be only a fragment of its pathway. Arrows are two-way because the pipeline did not curate directions.

- H2O + trans-3-Chloroallyl aldehyde <-> 2 H(+) + 3-chloroacrylate in the intracellular. R05237 (EC 1.2.1.3), encoded by Sked_13410.
- H2O + cis-3-Chloroallyl aldehyde <-> 2 H(+) + cis-3-Chloroacrylic acid in the intracellular. R05238 (EC 1.2.1.3), encoded by Sked_13410.
- H(+) + NADH(2-) + trans-3-Chloroallyl aldehyde <-> 3-chloroprop-2-en-1-ol + NAD(+) in the intracellular. trans-3-Chloro-2-propene-1-ol:NAD+ oxidoreductase (EC 1.1.1.1), encoded by Sked_00450 or Sked_09620.
- H(+) + NADH(2-) + cis-3-Chloroallyl aldehyde <-> cis-3-chloroprop-2-en-1-ol + NAD(+) in the intracellular. cis-3-chloro-2-propene-1-ol:NAD+ oxidoreductase (EC 1.1.1.1), encoded by Sked_00450 or Sked_09620.
- 2 H(+) + NADH(2-) + chloroacetate <-> chloroacetaldehyde + H2O + NAD(+) in the intracellular. Chloroacetaldehyde:NAD+ oxidoreductase (EC 1.2.1.-, 1.2.1.3), encoded by Sked_13410.
- 4 H(+) + 3 Cl(-) + glyoxylate + NAD(+) <-> H(+) + NADH(2-) + trichloroethene + H2O + dioxygen in the intracellular. toluene dioxygenase (EC 1.14.12.11), encoded by Sked_21930.
- 5 H(+) + 2 formate + 3 Cl(-) + NAD(+) <-> H(+) + NADH(2-) + trichloroethene + 2 H2O + dioxygen in the intracellular. toluene dioxygenase (EC 1.14.12.11), encoded by Sked_21930.